RNA polymerase - Lactococcus lactis subsp. cremoris MG1363
KEGG pathway llm03020
Organism: Lactococcus lactis subsp. cremoris MG1363 (Prokaryotes > Bacteria > Bacilli > Lactococcus)
The steps and any description are KEGG's general ones. This genome's genes are matched to them by orthology.
Class: Genetic Information Processing > Transcription

Genes
- rpoB (llmg_1982): DNA-directed RNA polymerase beta chain [K03043; EC 2.7.7.6]
- rpoC (llmg_1981): DNA-directed RNA polymerase, beta' subunit [K03046; EC 2.7.7.6]
- rpoA (llmg_2354): RNA polymerase alpha subunit [K03040; EC 2.7.7.6]
- rpoZ (llmg_2154): DNA-directed RNA polymerase subunit omega [K03060; EC 2.7.7.6]
- rpoE (llmg_0608): DNA-directed RNA polymerase delta chain [K03048]
